Pathway: Carbon metabolism - Mesorhizobium japonicum MAFF 303099
KEGG pathway mlo01200
Organism: Mesorhizobium japonicum MAFF 303099 (Prokaryotes > Bacteria > Alphaproteobacteria > Mesorhizobium)
Genes are placed on KEGG's reference pathway by orthology. The organism may not use every step.
Class: Pathway map

Carbon metabolism is the most basic aspect of life. This map presents an overall view of central carbon metabolism, where the number of carbons is shown for each compound denoted by a circle, excluding a cofactor (CoA, CoM, THF, or THMPT) that is replaced by an asterisk. The map contains carbon utilization pathways of glycolysis (map00010), pentose phosphate pathway (map00030), and citrate cycle (map00020), and six known carbon fixation pathways (map00710 and map00720) as well as some pathways of methane metabolism (map00680). The six carbon fixation pathways are: (1) reductive pentose phosphate cycle (Calvin cycle) in plants and cyanobacteria that perform oxygenic photosynthesis, (2) reductive citrate cycle in photosynthetic green sulfur bacteria and some chemolithoautotrophs, (3) 3-hydroxypropionate bi-cycle in photosynthetic green nonsulfur bacteria, two variants of 4-hydroxybutyrate pathways in Crenarchaeota called (4) hydroxypropionate-hydroxybutyrate cycle and (5) dicarboxylate-hydroxybutyrate cycle, and (6) reductive acetyl-CoA pathway in methanogenic bacteria.

Pentose phosphate pathway (Pentose phosphate cycle) (module M00004, complete in this genome):
1. beta-D-Glucose 6-phosphate => D-Glucono-1,5-lactone 6-phosphate. beta-D-Glucose 6-phosphate + NADP+ <=> D-Glucono-1,5-lactone 6-phosphate + NADPH + H+ (R02736, EC 1.1.1.363, 1.1.1.49). Catalysed by glucose-6-phosphate 1-dehydrogenase: mll6516, mlr4207. Alternatively: beta-D-Glucose 6-phosphate + NAD+ <=> D-Glucono-1,5-lactone 6-phosphate + NADH + H+ (R10907, EC 1.1.1.363). Catalysed by glucose-6-phosphate 1-dehydrogenase: mll6516, mlr4207.
2. D-Glucono-1,5-lactone 6-phosphate => 6-Phospho-D-gluconate. D-Glucono-1,5-lactone 6-phosphate + H2O <=> 6-Phospho-D-gluconate (R02035, EC 3.1.1.31). Catalysed by 6-phosphogluconolactonase: mll6514.
3. 6-Phospho-D-gluconate => D-Ribulose 5-phosphate. 6-Phospho-D-gluconate + NADP+ <=> D-Ribulose 5-phosphate + CO2 + NADPH + H+ (R01528, EC 1.1.1.44). Catalysed by 6-phosphogluconate dehydrogenase: mll3321, mlr4206. Alternatively: 6-Phospho-D-gluconate + NAD+ <=> D-Ribulose 5-phosphate + CO2 + NADH + H+ (R10221, EC 1.1.1.343). Catalysed by 6-phosphogluconate dehydrogenase: mll3321, mlr4206.
4. D-Ribulose 5-phosphate <=> D-Xylulose 5-phosphate (R01529, EC 5.1.3.1). Catalysed by ribulose-phosphate 3-epimerase: mlr4760, mlr7233.
5. From the product of step 3: D-Ribulose 5-phosphate <=> D-Ribose 5-phosphate. D-Ribose 5-phosphate <=> D-Ribulose 5-phosphate (R01056, EC 5.3.1.6). Catalysed by ribose 5-phosphate isomerase A: mll0526; ribose 5-phosphate isomerase B: msr7277.
6. D-Ribose 5-phosphate + D-Xylulose 5-phosphate <=> Sedoheptulose 7-phosphate + D-Glyceraldehyde 3-phosphate. Sedoheptulose 7-phosphate + D-Glyceraldehyde 3-phosphate <=> D-Ribose 5-phosphate + D-Xylulose 5-phosphate (R01641, EC 2.2.1.1). Catalysed by transketolase: mll5764, mll5765, mlr3749.
7. Sedoheptulose 7-phosphate + D-Glyceraldehyde 3-phosphate <=> D-Erythrose 4-phosphate + D-Fructose 6-phosphate (R08575, EC 2.2.1.2). Catalysed by transaldolase: mlr4072.
8. D-Erythrose 4-phosphate + D-Xylulose 5-phosphate <=> D-Fructose 6-phosphate + D-Glyceraldehyde 3-phosphate. D-Fructose 6-phosphate + D-Glyceraldehyde 3-phosphate <=> D-Erythrose 4-phosphate + D-Xylulose 5-phosphate (R01067, EC 2.2.1.1). Catalysed by transketolase: mll5764, mll5765, mlr3749.
9. D-Fructose 6-phosphate <=> alpha-D-Glucose 6-phosphate. alpha-D-Glucose 6-phosphate <=> D-Fructose 6-phosphate (R13199, EC 5.3.1.9). Catalysed by glucose-6-phosphate isomerase: mlr5411.
10. alpha-D-Glucose 6-phosphate <=> beta-D-Glucose 6-phosphate (R02739, EC 5.3.1.9). Catalysed by glucose-6-phosphate isomerase: mlr5411.

Glycolysis (Embden-Meyerhof pathway), glucose => pyruvate (module M00001, complete in this genome):
1. alpha-D-Glucose => alpha-D-Glucose 6-phosphate. ATP + alpha-D-Glucose <=> ADP + alpha-D-Glucose 6-phosphate (R01786, EC 2.7.1.2). Catalysed by glucokinase: mlr4640; glucokinase: mlr7234. Alternatively: Polyphosphate + alpha-D-Glucose <=> Polyphosphate + alpha-D-Glucose 6-phosphate (R02189, EC 2.7.1.63). Catalysed by polyphosphate glucokinase: mlr4209.
2. alpha-D-Glucose 6-phosphate <=> D-Fructose 6-phosphate. Reaction R13199 (mlr5411), as in step 9 of module M00004.
3. D-Fructose 6-phosphate => D-Fructose 1,6-bisphosphate. ATP + D-Fructose 6-phosphate <=> ADP + D-Fructose 1,6-bisphosphate (R00756, EC 2.7.1.11). Catalysed by ATP-dependent phosphofructokinase / diphosphate-dependent phosphofructokinase: mll5025.
4. D-Fructose 1,6-bisphosphate <=> Glycerone phosphate + D-Glyceraldehyde 3-phosphate (R01068, EC 4.1.2.13). Catalysed by fructose-bisphosphate aldolase, class I: mlr3754; fructose-bisphosphate aldolase, class II: mll7273; fructose-bisphosphate aldolase, class I: mlr7221.
5. Glycerone phosphate <=> D-Glyceraldehyde 3-phosphate. D-Glyceraldehyde 3-phosphate <=> Glycerone phosphate (R01015, EC 5.3.1.1). Catalysed by triosephosphate isomerase (TIM): mll0610.
6. D-Glyceraldehyde 3-phosphate <=> 3-Phospho-D-glyceroyl phosphate. D-Glyceraldehyde 3-phosphate + Orthophosphate + NAD+ <=> 3-Phospho-D-glyceroyl phosphate + NADH + H+ (R01061, EC 1.2.1.12). Catalysed by glyceraldehyde 3-phosphate dehydrogenase (phosphorylating): mlr3750.
7. 3-Phospho-D-glyceroyl phosphate <=> 3-Phospho-D-glycerate. ATP + 3-Phospho-D-glycerate <=> ADP + 3-Phospho-D-glyceroyl phosphate (R01512, EC 2.7.2.3). Catalysed by phosphoglycerate kinase: mlr3753.
8. 3-Phospho-D-glycerate <=> 2-Phospho-D-glycerate. 2-Phospho-D-glycerate <=> 3-Phospho-D-glycerate (R01518, EC 5.4.2.11). Catalysed by 2,3-bisphosphoglycerate-dependent phosphoglycerate mutase: mlr4643.
9. 2-Phospho-D-glycerate <=> Phosphoenolpyruvate. 2-Phospho-D-glycerate <=> Phosphoenolpyruvate + H2O (R00658, EC 4.2.1.11). Catalysed by enolase 1/2/3: mlr0378.
10. Phosphoenolpyruvate => Pyruvate. ATP + Pyruvate <=> ADP + Phosphoenolpyruvate (R00200, EC 2.7.1.40). Catalysed by pyruvate kinase: mll3819.

Citrate cycle (TCA cycle, Krebs cycle) (module M00009, complete in this genome):
1. Acetyl-CoA + Oxaloacetate <=> Citrate. Citrate + CoA <=> Acetyl-CoA + H2O + Oxaloacetate (R00351, EC 2.3.3.1). Catalysed by citrate synthase: citrate synthase (mll3842), mlr0629, mlr3843.
2. Citrate => Isocitrate. Citrate <=> cis-Aconitate + H2O (R01325, EC 4.2.1.3). Catalysed by aconitate hydratase A / 2-methylisocitrate dehydratase: mlr4335. Then: Isocitrate <=> cis-Aconitate + H2O (R01900, EC 4.2.1.3). Catalysed by aconitate hydratase A / 2-methylisocitrate dehydratase: mlr4335. Alternatively: Citrate <=> Isocitrate (R01324, EC 4.2.1.3). Catalysed by aconitate hydratase A / 2-methylisocitrate dehydratase: mlr4335.
3. Isocitrate => 2-Oxoglutarate. Isocitrate + NADP+ <=> Oxalosuccinate + NADPH + H+ (R01899, EC 1.1.1.42). Catalysed by isocitrate dehydrogenase: mll0036. Then: Oxalosuccinate <=> 2-Oxoglutarate + CO2 (R00268, EC 1.1.1.42). Catalysed by isocitrate dehydrogenase: mll0036. Alternatively: Isocitrate + NADP+ <=> 2-Oxoglutarate + CO2 + NADPH + H+ (R00267, EC 1.1.1.42). Catalysed by isocitrate dehydrogenase: mll0036.
4. 2-Oxoglutarate + Enzyme N6-(lipoyl)lysine => [Dihydrolipoyllysine-residue succinyltransferase] S-succinyldihydrolipoyllysine. 2-Oxoglutarate + Thiamin diphosphate <=> 3-Carboxy-1-hydroxypropyl-ThPP + CO2 (R00621, EC 1.2.4.2). Catalysed by 2-oxoglutarate dehydrogenase E1 component: mll4301. Then: 3-Carboxy-1-hydroxypropyl-ThPP + Enzyme N6-(lipoyl)lysine <=> [Dihydrolipoyllysine-residue succinyltransferase] S-succinyldihydrolipoyllysine + Thiamin diphosphate (R03316, EC 1.2.4.2). Catalysed by 2-oxoglutarate dehydrogenase E1 component: mll4301. Alternatively: 2-Oxoglutarate + Enzyme N6-(lipoyl)lysine <=> [Dihydrolipoyllysine-residue succinyltransferase] S-succinyldihydrolipoyllysine + CO2 (R01700, EC 1.2.4.2). Catalysed by 2-oxoglutarate dehydrogenase E1 component: mll4301.
5. [Dihydrolipoyllysine-residue succinyltransferase] S-succinyldihydrolipoyllysine => Succinyl-CoA + Enzyme N6-(dihydrolipoyl)lysine. Succinyl-CoA + Enzyme N6-(dihydrolipoyl)lysine <=> CoA + [Dihydrolipoyllysine-residue succinyltransferase] S-succinyldihydrolipoyllysine (R02570, EC 2.3.1.61). Catalysed by 2-oxoglutarate dehydrogenase E2 component (dihydrolipoamide succinyltransferase): mll4300.
6. Enzyme N6-(dihydrolipoyl)lysine => Enzyme N6-(lipoyl)lysine. Enzyme N6-(dihydrolipoyl)lysine + NAD+ <=> Enzyme N6-(lipoyl)lysine + NADH + H+ (R07618, EC 1.8.1.4). Catalysed by dihydrolipoyl dehydrogenase: mll4296, mll4470, mlr0388.
7. Succinyl-CoA <=> Succinate. ATP + Succinate + CoA <=> ADP + Orthophosphate + Succinyl-CoA (R00405, EC 6.2.1.5). Catalysed by succinyl-CoA synthetase alpha subunit: mll4303; succinyl-CoA synthetase beta subunit: mll4306.
8. Succinate <=> Fumarate. Quinone + Succinate <=> Hydroquinone + Fumarate (R02164, EC 1.3.5.1). Catalysed by succinate dehydrogenase flavoprotein subunit: mll4263; succinate dehydrogenase iron-sulfur subunit: mll4260; succinate dehydrogenase cytochrome b subunit: mll4266; succinate dehydrogenase membrane anchor subunit: mll4265.
9. Fumarate <=> (S)-Malate. (S)-Malate <=> Fumarate + H2O (R01082, EC 4.2.1.2). Catalysed by fumarate hydratase, class I: mlr6099; fumarate hydratase, class II: mll8172.
10. (S)-Malate <=> Oxaloacetate. (S)-Malate + NAD+ <=> Oxaloacetate + NADH + H+ (R00342, EC 1.1.1.37). Catalysed by malate dehydrogenase: mll4308.

Glyoxylate cycle (module M00012, complete in this genome):
1. Acetyl-CoA + Oxaloacetate <=> Citrate. Reaction R00351 (citrate synthase, mlr0629, mlr3843), as in step 1 of module M00009.
2. Citrate => cis-Aconitate. Reaction R01325 (mlr4335), as in step 2 of module M00009.
3. cis-Aconitate => Isocitrate. Reaction R01900 (mlr4335), as in step 2 of module M00009.
4. Isocitrate => Glyoxylate. Isocitrate <=> Succinate + Glyoxylate (R00479, EC 4.1.3.1). Catalysed by isocitrate/methylisocitrate lyase: mll6527.
5. Acetyl-CoA + Glyoxylate => (S)-Malate. (S)-Malate + CoA <=> Acetyl-CoA + H2O + Glyoxylate (R00472, EC 2.3.3.9). Catalysed by malate synthase: mlr4664. Alternatively: L-Malyl-CoA <=> Acetyl-CoA + Glyoxylate (R00473, EC 4.1.3.24). Catalysed by malyl-CoA/(S)-citramalyl-CoA lyase: mlr1323. Then: L-Malyl-CoA + H2O <=> (S)-Malate + CoA (R10612). No gene is listed for this reaction.
6. (S)-Malate <=> Oxaloacetate. Reaction R00342 (mll4308), as in step 10 of module M00009.

Entner-Doudoroff pathway, glucose-6P => glyceraldehyde-3P + pyruvate (module M00008, complete in this genome):
1. beta-D-Glucose 6-phosphate => D-Glucono-1,5-lactone 6-phosphate. Reaction R02736 (mll6516, mlr4207), as in step 1 of module M00004.
2. D-Glucono-1,5-lactone 6-phosphate => 6-Phospho-D-gluconate. Reaction R02035 (mll6514), as in step 2 of module M00004.
3. 6-Phospho-D-gluconate => 2-Dehydro-3-deoxy-6-phospho-D-gluconate. 6-Phospho-D-gluconate <=> 2-Dehydro-3-deoxy-6-phospho-D-gluconate + H2O (R02036, EC 4.2.1.12). Catalysed by phosphogluconate dehydratase: mll6512.
4. 2-Dehydro-3-deoxy-6-phospho-D-gluconate <=> D-Glyceraldehyde 3-phosphate + Pyruvate (R05605, EC 4.1.2.14). Catalysed by 2-dehydro-3-deoxyphosphogluconate aldolase / (4S)-4-hydroxy-2-oxoglutarate aldolase: mlr2994.

Glycine cleavage system (module M00621, complete in this genome):
1. Glycine + Lipoylprotein <=> [Protein]-S8-aminomethyldihydrolipoyllysine + CO2 (R03425, EC 1.4.4.2). Catalysed by glycine cleavage system P protein (glycine dehydrogenase): mlr0885.
2. [Protein]-S8-aminomethyldihydrolipoyllysine + Tetrahydrofolate <=> Dihydrolipoylprotein + 5,10-Methylenetetrahydrofolate + Ammonia (R04125, EC 2.1.2.10). Catalysed by glycine cleavage system T protein (aminomethyltransferase): mll7302, mlr0883, mlr3677, mlr4790, mlr7320.
3. Dihydrolipoylprotein => Lipoylprotein. Dihydrolipoylprotein + NAD+ <=> Lipoylprotein + NADH + H+ (R03815, EC 1.8.1.4). Catalysed by dihydrolipoyl dehydrogenase: mll4296, mll4470, mlr0388.
4. From the substrate of step 2: Glycine + Tetrahydrofolate => Ammonia + 5,10-Methylenetetrahydrofolate. Glycine + Tetrahydrofolate + NAD+ <=> 5,10-Methylenetetrahydrofolate + Ammonia + CO2 + NADH + H+ (R01221, EC 1.4.1.27). Catalysed by glycine cleavage system P protein (glycine dehydrogenase): mlr0885; dihydrolipoyl dehydrogenase: mll4296, mll4470, mlr0388; glycine cleavage system T protein (aminomethyltransferase): mll7302, mlr0883, mlr3677, mlr4790, mlr7320; glycine cleavage system H protein: mlr0884.

Serine biosynthesis, glycerate-3P => serine (module M00020, complete in this genome):
1. 3-Phospho-D-glycerate => 3-Phosphonooxypyruvate. 3-Phospho-D-glycerate + NAD+ <=> 3-Phosphonooxypyruvate + NADH + H+ (R01513, EC 1.1.1.95). Catalysed by D-3-phosphoglycerate dehydrogenase / 2-oxoglutarate reductase: mll1021, mll3875, mlr3367, mlr4729, mlr7269.
2. 3-Phosphonooxypyruvate => O-Phospho-L-serine. O-Phospho-L-serine + 2-Oxoglutarate <=> 3-Phosphonooxypyruvate + L-Glutamate (R04173, EC 2.6.1.52). Catalysed by phosphoserine aminotransferase: mll3876.
3. O-Phospho-L-serine => L-Serine. O-Phospho-L-serine + H2O <=> L-Serine + Orthophosphate (R00582, EC 3.1.3.3). Catalysed by phosphoserine phosphatase: mlr1449.

Propanoyl-CoA metabolism, propanoyl-CoA => succinyl-CoA (module M00741, complete in this genome):
1. Propanoyl-CoA => (S)-Methylmalonyl-CoA. ATP + Propanoyl-CoA + HCO3- <=> ADP + Orthophosphate + (S)-Methylmalonyl-CoA (R01859, EC 6.4.1.3). Catalysed by propionyl-CoA carboxylase alpha subunit: mll0871; propionyl-CoA carboxylase beta subunit: mll0348.
2. (S)-Methylmalonyl-CoA => (R)-Methylmalonyl-CoA. (R)-Methylmalonyl-CoA <=> (S)-Methylmalonyl-CoA (R02765, EC 5.1.99.1). Catalysed by methylmalonyl-CoA/ethylmalonyl-CoA epimerase: mll1346.
3. (R)-Methylmalonyl-CoA <=> Succinyl-CoA (R00833, EC 5.4.99.2). Catalysed by methylmalonyl-CoA mutase: mll7619, mll7621.

Cysteine biosynthesis, serine => cysteine (module M00021, complete in this genome):
1. L-Serine => O-Acetyl-L-serine. L-Serine + Acetyl-CoA <=> O-Acetyl-L-serine + CoA (R00586, EC 2.3.1.30). Catalysed by serine O-acetyltransferase: mlr0175.
2. O-Acetyl-L-serine + Hydrogen sulfide => L-Cysteine. O-Acetyl-L-serine + Hydrogen sulfide <=> L-Cysteine + Acetate (R00897, EC 2.5.1.47). Catalysed by cysteine synthase: cysteine synthase (mll4616), mlr0353, mlr4651.

CAM (Crassulacean acid metabolism), light (module M00169, complete in this genome):
1. (S)-Malate <=> Pyruvate + CO2. (S)-Malate + NADP+ <=> Pyruvate + CO2 + NADPH + H+ (R00216, EC 1.1.1.40). Catalysed by malate dehydrogenase (oxaloacetate-decarboxylating)(NADP+): mlr0809, mlr5329.
2. Pyruvate => Phosphoenolpyruvate. ATP + Pyruvate + Orthophosphate <=> AMP + Phosphoenolpyruvate + Diphosphate (R00206, EC 2.7.9.1). Catalysed by pyruvate, orthophosphate dikinase: mlr7532.

Reductive pentose phosphate cycle (Calvin cycle) (module M00165, partly present):
1. CO2 + D-Ribulose 1,5-bisphosphate => 3-Phospho-D-glycerate. Reaction R00024. No gene is listed for this step.
2. 3-Phospho-D-glycerate <=> 3-Phospho-D-glyceroyl phosphate. Reaction R01512 (mlr3753), as in step 7 of module M00001.
3. 3-Phospho-D-glyceroyl phosphate <=> D-Glyceraldehyde 3-phosphate. Reaction R01061 (mlr3750), as in step 6 of module M00001.
4. D-Glyceraldehyde 3-phosphate <=> Glycerone phosphate. Reaction R01015 (mll0610), as in step 5 of module M00001.
5. D-Glyceraldehyde 3-phosphate + Glycerone phosphate <=> D-Fructose 1,6-bisphosphate. Reaction R01068 (mlr3754, mll7273, mlr7221), as in step 4 of module M00001.
6. D-Fructose 1,6-bisphosphate => D-Fructose 6-phosphate. D-Fructose 1,6-bisphosphate + H2O <=> D-Fructose 6-phosphate + Orthophosphate (R00762, EC 3.1.3.11). Catalysed by fructose-1,6-bisphosphatase II / sedoheptulose-1,7-bisphosphatase: mll0929.
7. D-Fructose 6-phosphate + D-Glyceraldehyde 3-phosphate <=> D-Erythrose 4-phosphate + D-Xylulose 5-phosphate. Reaction R01067 (mll5764, mll5765, mlr3749), as in step 8 of module M00004.
8. D-Erythrose 4-phosphate + Glycerone phosphate => Sedoheptulose 1,7-bisphosphate. Sedoheptulose 1,7-bisphosphate <=> Glycerone phosphate + D-Erythrose 4-phosphate (R01829, EC 4.1.2.13). Catalysed by fructose-bisphosphate aldolase, class I: mlr3754; fructose-bisphosphate aldolase, class II: mll7273; fructose-bisphosphate aldolase, class I: mlr7221.
9. From the product of step 7: D-Erythrose 4-phosphate + D-Fructose 6-phosphate <=> Sedoheptulose 7-phosphate + D-Glyceraldehyde 3-phosphate. Reaction R08575 (mlr4072), as in step 7 of module M00004.
10. From the product of step 8: Sedoheptulose 1,7-bisphosphate => Sedoheptulose 7-phosphate. Sedoheptulose 1,7-bisphosphate + H2O <=> Sedoheptulose 7-phosphate + Orthophosphate (R01845, EC 3.1.3.11, 3.1.3.37). Catalysed by fructose-1,6-bisphosphatase II / sedoheptulose-1,7-bisphosphatase: mll0929.
11. Sedoheptulose 7-phosphate + D-Glyceraldehyde 3-phosphate <=> D-Ribose 5-phosphate + D-Xylulose 5-phosphate. Reaction R01641 (mll5764, mll5765, mlr3749), as in step 6 of module M00004.
12. D-Ribose 5-phosphate <=> D-Ribulose 5-phosphate. Reaction R01056 (mll0526, msr7277), as in step 5 of module M00004.
13. From the product of step 11: D-Xylulose 5-phosphate <=> D-Ribulose 5-phosphate. Reaction R01529 (mlr4760, mlr7233), as in step 4 of module M00004.
14. D-Ribulose 5-phosphate => D-Ribulose 1,5-bisphosphate. Reaction R01523. No gene is listed for this step.

Ethylmalonyl pathway (module M00373, partly present):
1. Acetyl-CoA <=> Acetoacetyl-CoA. 2 Acetyl-CoA <=> CoA + Acetoacetyl-CoA (R00238, EC 2.3.1.9). Catalysed by acetyl-CoA C-acetyltransferase: beta-ketothiolase (mlr3847), mlr5628, mlr7614.
2. Acetoacetyl-CoA <=> (R)-3-Hydroxybutanoyl-CoA. (R)-3-Hydroxybutanoyl-CoA + NADP+ <=> Acetoacetyl-CoA + NADPH + H+ (R01977, EC 1.1.1.36). Catalysed by acetoacetyl-CoA reductase: beta-ketothiolase (mlr3848).
3. (R)-3-Hydroxybutanoyl-CoA <=> Crotonoyl-CoA. Reaction R03027. No gene is listed for this step.
4. Crotonoyl-CoA => (2S)-Ethylmalonyl-CoA. Reaction R09291. No gene is listed for this step.
5. (2S)-Ethylmalonyl-CoA <=> (2R)-Ethylmalonyl-CoA (R09979, EC 5.1.99.1). Catalysed by methylmalonyl-CoA/ethylmalonyl-CoA epimerase: mll1346.
6. (2R)-Ethylmalonyl-CoA => (2S)-Methylsuccinyl-CoA. Reaction R09292. No gene is listed for this step.
7. (2S)-Methylsuccinyl-CoA => 2-Methylfumaryl-CoA. Reaction R09293. No gene is listed for this step.
8. 2-Methylfumaryl-CoA <=> L-erythro-3-Methylmalyl-CoA. Reaction R05076. No gene is listed for this step.
9. L-erythro-3-Methylmalyl-CoA <=> Propanoyl-CoA + Glyoxylate. Propanoyl-CoA + Glyoxylate <=> L-erythro-3-Methylmalyl-CoA (R00934, EC 4.1.3.24). Catalysed by malyl-CoA/(S)-citramalyl-CoA lyase: mlr1323.
10. Glyoxylate <=> L-Malyl-CoA. Reaction R00473 (mlr1323), as in step 5 of module M00012.
11. L-Malyl-CoA => (S)-Malate. Reaction R10612. No gene is listed for this step.
12. From the product of step 9: Propanoyl-CoA => (S)-Methylmalonyl-CoA. Reaction R01859 (mll0871, mll0348), as in step 1 of module M00741.
13. (S)-Methylmalonyl-CoA => (R)-Methylmalonyl-CoA. Reaction R02765 (mll1346), as in step 2 of module M00741.
14. (R)-Methylmalonyl-CoA => Succinyl-CoA. Reaction R00833 (mll7619, mll7621), as in step 3 of module M00741.

Formaldehyde assimilation, serine pathway (module M00346, partly present):
1. Glycine => L-Serine. 5,10-Methylenetetrahydrofolate + Glycine + H2O <=> Tetrahydrofolate + L-Serine (R00945, EC 2.1.2.1). Catalysed by glycine hydroxymethyltransferase: mlr6114, mlr8400.
2. L-Serine => Hydroxypyruvate. L-Serine + Glyoxylate <=> Hydroxypyruvate + Glycine (R00588, EC 2.6.1.45). Catalysed by alanine-glyoxylate transaminase / serine-glyoxylate transaminase / serine-pyruvate transaminase: mlr1322.
3. Hydroxypyruvate => D-Glycerate. Reaction R01388. No gene is listed for this step.
4. D-Glycerate => 2-Phospho-D-glycerate. D-Glycerate + ATP <=> 2-Phospho-D-glycerate + ADP (R08572, EC 2.7.1.165). Catalysed by glycerate 2-kinase: mlr5146.
5. 2-Phospho-D-glycerate <=> Phosphoenolpyruvate. Reaction R00658 (mlr0378), as in step 9 of module M00001.
6. Phosphoenolpyruvate => Oxaloacetate. Reaction R00345. No gene is listed for this step.
7. Oxaloacetate <=> (S)-Malate. Reaction R00342 (mll4308), as in step 10 of module M00009.
8. (S)-Malate => L-Malyl-CoA. ATP + (S)-Malate + CoA <=> ADP + Orthophosphate + L-Malyl-CoA (R01256, EC 6.2.1.9). Catalysed by malate-CoA ligase subunit alpha: mlr1326; malate-CoA ligase subunit beta: mlr1324.
9. L-Malyl-CoA <=> Glyoxylate. Reaction R00473 (mlr1323), as in step 5 of module M00012.
10. Glyoxylate => Glycine. Reaction R00588 (mlr1322), as in step 2 of module M00346.

Photorespiration (module M00532, partly present):
1. D-Ribulose 1,5-bisphosphate => 2-Phosphoglycolate + 3-Phospho-D-glycerate. Reaction R03140. No gene is listed for this step.
2. 2-Phosphoglycolate => Glycolate. Reaction R01334. No gene is listed for this step.
3. Glycolate + Oxygen => Glyoxylate + Hydrogen peroxide. Reaction R00475. No gene is listed for this step.
4. Hydrogen peroxide => Oxygen. 2 Hydrogen peroxide <=> Oxygen + 2 H2O (R00009, EC 1.11.1.6). Catalysed by catalase: mlr2101.
5. From the product of step 3: Glyoxylate + L-Glutamate => 2-Oxoglutarate + Glycine. Glycine + 2-Oxoglutarate <=> Glyoxylate + L-Glutamate (R00372, EC 2.6.1.44). Catalysed by alanine-glyoxylate transaminase / serine-glyoxylate transaminase / serine-pyruvate transaminase: mlr1322.
  Alternative to step 5: Glyoxylate => Glycine. L-Alanine + Glyoxylate <=> Pyruvate + Glycine (R00369, EC 2.6.1.44). Catalysed by alanine-glyoxylate transaminase / serine-glyoxylate transaminase / serine-pyruvate transaminase: mlr1322.
6. Glycine => L-Serine. Reaction R00945 (mlr6114, mlr8400), as in step 1 of module M00346.
7. L-Serine + Glyoxylate => Hydroxypyruvate + Glycine. Reaction R00588 (mlr1322), as in step 2 of module M00346.
8. Hydroxypyruvate => D-Glycerate. Reaction R01388 or R01392. No gene is listed for this step.
9. D-Glycerate => 3-Phospho-D-glycerate. Reaction R01514. No gene is listed for this step.
10. From the product of step 7: Glycine => Ammonia. Reaction R01221 (mlr0885, mll4296, mll4470, mlr0388, mll7302, mlr0883, mlr3677, mlr4790, mlr7320, mlr0884), as in step 4 of module M00621.

Further reactions:
  Acetyl-CoA => Malonyl-CoA. ATP + Acetyl-CoA + HCO3- <=> ADP + Orthophosphate + Malonyl-CoA (R00742, EC 6.4.1.2). Catalysed by acetyl-CoA carboxylase, biotin carboxylase subunit: mll0203; acetyl-CoA carboxylase carboxyl transferase subunit alpha: mlr3576; acetyl-CoA carboxylase carboxyl transferase subunit beta: mlr5075; acetyl-CoA carboxylase biotin carboxyl carrier protein: mll0206.
  3-Hydroxypropionyl-CoA => Propenoyl-CoA. 3-Hydroxypropionyl-CoA <=> Propenoyl-CoA + H2O (R03045, EC 4.2.1.17). Catalysed by 3-hydroxyacyl-CoA dehydrogenase / enoyl-CoA hydratase / 3-hydroxybutyryl-CoA epimerase: mlr5629.
  (3S)-Citramalyl-CoA <=> Acetyl-CoA + Pyruvate (R00237, EC 4.1.3.25). Catalysed by malyl-CoA/(S)-citramalyl-CoA lyase: mlr1323.
  Crotonoyl-CoA <=> (S)-3-Hydroxybutanoyl-CoA. (S)-3-Hydroxybutanoyl-CoA <=> Crotonoyl-CoA + H2O (R03026, EC 4.2.1.150, 4.2.1.17). Catalysed by short-chain-enoyl-CoA hydratase: mlr3048, crotonase (mlr8134); 3-hydroxyacyl-CoA dehydrogenase / enoyl-CoA hydratase / 3-hydroxybutyryl-CoA epimerase: mlr5629.
  (S)-3-Hydroxybutanoyl-CoA <=> Acetoacetyl-CoA. (S)-3-Hydroxybutanoyl-CoA + NAD+ <=> Acetoacetyl-CoA + NADH + H+ (R01975, EC 1.1.1.35). Catalysed by 3-hydroxyacyl-CoA dehydrogenase / enoyl-CoA hydratase / 3-hydroxybutyryl-CoA epimerase: mlr5629; 3-hydroxyacyl-CoA dehydrogenase: mll4199.
  Pyruvate => Oxaloacetate. ATP + Pyruvate + HCO3- <=> ADP + Orthophosphate + Oxaloacetate (R00344, EC 6.4.1.1). Catalysed by pyruvate carboxylase: mll3969.
  Acetate <=> Acetyl phosphate. ATP + Acetate <=> ADP + Acetyl phosphate (R00315, EC 2.7.2.1). Catalysed by acetate kinase: mlr6576.
  Acetate => Acetyl-CoA. ATP + Acetate + CoA <=> AMP + Diphosphate + Acetyl-CoA (R00235, EC 6.2.1.1). Catalysed by acetyl-CoA synthetase: mll6017, mlr2005, mlr4089.
  Formate + Tetrahydrofolate => 10-Formyltetrahydrofolate. Tetrahydrofolate + Formate + ATP <=> ADP + Orthophosphate + 10-Formyltetrahydrofolate (R00943, EC 6.3.4.3). Catalysed by formate--tetrahydrofolate ligase: mlr2763.
  10-Formyltetrahydrofolate => 5,10-Methenyltetrahydrofolate. 5,10-Methenyltetrahydrofolate + H2O <=> 10-Formyltetrahydrofolate + H+ (R01655, EC 3.5.4.9). Catalysed by methylenetetrahydrofolate dehydrogenase (NADP+) / methenyltetrahydrofolate cyclohydrolase: mll6921, mlr6508.
  5,10-Methenyltetrahydrofolate => 5,10-Methylenetetrahydrofolate. 5,10-Methylenetetrahydrofolate + NADP+ <=> 5,10-Methenyltetrahydrofolate + NADPH (R01220, EC 1.5.1.5). Catalysed by methylenetetrahydrofolate dehydrogenase (NADP+) / methenyltetrahydrofolate cyclohydrolase: mll6921, mlr6508.
  5,10-Methylenetetrahydrofolate => 5-Methyltetrahydrofolate. 5-Methyltetrahydrofolate + NAD+ <=> 5,10-Methylenetetrahydrofolate + NADH + H+ (R07168, EC 1.5.1.54). Catalysed by methylenetetrahydrofolate reductase (NADH): mll1587, mlr1241.
  3-Oxopropanoate => Acetyl-CoA. 3-Oxopropanoate + CoA + NAD+ <=> Acetyl-CoA + CO2 + NADH + H+ (R00705, EC 1.2.1.18, 1.2.1.27). Catalysed by malonate-semialdehyde dehydrogenase (acetylating) / methylmalonate-semialdehyde dehydrogenase: mll3987.
  3-Oxopropanoate => Acetyl-CoA. 3-Oxopropanoate + CoA + NADP+ <=> Acetyl-CoA + CO2 + NADPH + H+ (R00706, EC 1.2.1.18). Catalysed by malonate-semialdehyde dehydrogenase (acetylating) / methylmalonate-semialdehyde dehydrogenase: mll3987.
  Trimethylamine => 2-(Methylthio)ethanesulfonate. Trimethylamine + Coenzyme M <=> 2-(Methylthio)ethanesulfonate + Dimethylamine (R09124, EC 2.1.1.250). Catalysed by trimethylamine---corrinoid protein Co-methyltransferase: mll1230, trimethylamine methyltransferase (mll1516), trimethylamine methyltransferase (mll1654), trimethylamine methyltransferase (mll5409), mlr1212, mlr8280.
  2-Dehydro-3-deoxy-D-gluconate => 2-Dehydro-3-deoxy-6-phospho-D-gluconate. ATP + 2-Dehydro-3-deoxy-D-gluconate <=> ADP + 2-Dehydro-3-deoxy-6-phospho-D-gluconate (R01541, EC 2.7.1.45). Catalysed by 2-dehydro-3-deoxygluconokinase: mlr1166.
  D-arabino-Hex-3-ulose 6-phosphate <=> D-Fructose 6-phosphate (R05339, EC 5.3.1.27). Catalysed by 6-phospho-3-hexuloisomerase: mlr8483.
  Oxaloacetate => Phosphoenolpyruvate. ATP + Oxaloacetate <=> ADP + Phosphoenolpyruvate + CO2 (R00341, EC 4.1.1.49). Catalysed by phosphoenolpyruvate carboxykinase (ATP): mlr5096.
  D-Ribose 5-phosphate <=> 5-Phospho-alpha-D-ribose 1-diphosphate. ATP + D-Ribose 5-phosphate <=> AMP + 5-Phospho-alpha-D-ribose 1-diphosphate (R01049, EC 2.7.6.1). Catalysed by ribose-phosphate pyrophosphokinase: mlr2685.
  L-threo-3-Methylaspartate => Mesaconate. L-threo-3-Methylaspartate <=> Mesaconate + Ammonia (R03696, EC 4.3.1.2). Catalysed by methylaspartate ammonia-lyase: mlr6095.
  (Z)-But-2-ene-1,2,3-tricarboxylate <=> (2S,3R)-3-Hydroxybutane-1,2,3-tricarboxylate. (2S,3R)-3-Hydroxybutane-1,2,3-tricarboxylate <=> (Z)-But-2-ene-1,2,3-tricarboxylate + H2O (R04425, EC 4.2.1.99). Catalysed by aconitate hydratase A / 2-methylisocitrate dehydratase: mlr4335.
  Pyruvate => Acetyl-CoA. Pyruvate + CoA + NAD+ <=> Acetyl-CoA + CO2 + NADH + H+ (R00209, EC 1.2.1.104). Catalysed by pyruvate dehydrogenase E1 component subunit alpha: mlr0383; pyruvate dehydrogenase E1 component subunit beta: mlr0384; pyruvate dehydrogenase E1 component: mlr9539; dihydrolipoyl dehydrogenase: mll4296, mll4470, mlr0388; pyruvate dehydrogenase E2 component (dihydrolipoyllysine-residue acetyltransferase): mll3627, mlr0385.
  (S)-3-Hydroxybutanoyl-CoA <=> Acetoacetyl-CoA. (S)-3-Hydroxybutanoyl-CoA + NADP+ <=> Acetoacetyl-CoA + NADPH + H+ (R01976, EC 1.1.1.157). Catalysed by 3-hydroxybutyryl-CoA dehydrogenase: mlr3490.
  2-Oxoglutarate => Succinyl-CoA. 2-Oxoglutarate + CoA + NAD+ <=> Succinyl-CoA + CO2 + NADH + H+ (R08549, EC 1.2.1.105). Catalysed by 2-oxoglutarate dehydrogenase E1 component: mll4301; dihydrolipoyl dehydrogenase: mll4296, mll4470, mlr0388; 2-oxoglutarate dehydrogenase E2 component (dihydrolipoamide succinyltransferase): mll4300.
  alpha-D-Glucose 6-phosphate <=> beta-D-Fructose 6-phosphate (R02740, EC 5.3.1.9). Catalysed by glucose-6-phosphate isomerase: mlr5411.
  L-Serine => Ammonia + Pyruvate. L-Serine <=> Pyruvate + Ammonia (R00220, EC 4.3.1.17, 4.3.1.19). Catalysed by L-serine dehydratase: mll0670; threonine dehydratase: mll4597, mll7611, mlr0162, similar to threonine dehydratase (mlr3510), mlr7138.
  Formate => CO2. Formate + NAD+ <=> H+ + CO2 + NADH (R00519, EC 1.17.1.9). Catalysed by formate dehydrogenase major subunit: mll5396; formate dehydrogenase iron-sulfur subunit: mll5397; formate dehydrogenase subunit delta: mll5393; formate dehydrogenase subunit gamma: mll5398.
  D-Gluconic acid => 6-Phospho-D-gluconate. ATP + D-Gluconic acid <=> ADP + 6-Phospho-D-gluconate (R01737, EC 2.7.1.12). Catalysed by gluconokinase: mll1676.
  Formaldehyde => Formate. S-Formylglutathione + H2O <=> Formate + Glutathione (R00527, EC 3.1.2.12). Catalysed by S-formylglutathione hydrolase: mlr7099.
  Formaldehyde => Formate. Glutathione + Formaldehyde <=> S-(Hydroxymethyl)glutathione (R06982, EC 4.4.1.22). Catalysed by S-(hydroxymethyl)glutathione synthase: mlr0874.
  Formaldehyde => Formate. S-(Hydroxymethyl)glutathione + NAD+ <=> S-Formylglutathione + NADH + H+ (R06983, EC 1.1.1.284). Catalysed by S-(hydroxymethyl)glutathione dehydrogenase / alcohol dehydrogenase: mlr0872.
  D-Glucono-1,5-lactone => D-Gluconic acid. D-Glucono-1,5-lactone + H2O <=> D-Gluconic acid (R01519, EC 3.1.1.17). Catalysed by gluconolactonase: mll4328.

Modules complete in this genome:
  Serine biosynthesis, glycerate-3P => serine (M00020)
  Cysteine biosynthesis, serine => cysteine (M00021)
  Citrate cycle, first carbon oxidation, oxaloacetate => 2-oxoglutarate (M00010)
  Citrate cycle, second carbon oxidation, 2-oxoglutarate => oxaloacetate (M00011)
  Glyoxylate cycle (M00012)
  Glycolysis, core module involving three-carbon compounds (M00002)
  Pentose phosphate pathway (Pentose phosphate cycle) (M00004)
  PRPP biosynthesis, ribose-5P => PRPP (M00005)
  Pentose phosphate pathway, oxidative phase, glucose-6P => ribulose-5P (M00006)
  Glycolysis (Embden-Meyerhof pathway), glucose => pyruvate (M00001)
  Pentose phosphate pathway, non-oxidative phase, fructose-6P => ribose-5P (M00007)
  Entner-Doudoroff pathway, glucose-6P => glyceraldehyde-3P + pyruvate (M00008)
  Citrate cycle (TCA cycle, Krebs cycle) (M00009)
  Propanoyl-CoA metabolism, propanoyl-CoA => succinyl-CoA (M00741)
  Glycine cleavage system (M00621)
  Pyruvate oxidation, pyruvate => acetyl-CoA (M00307)
  CAM (Crassulacean acid metabolism), light (M00169)
